EMBL GEMs Aureimonas ureilytica DSM 18598 NBRC 106430: Murein Recycling
Organism: Aureimonas ureilytica DSM 18598 NBRC 106430
29 reactions and 24 genes.
The model file names no subsystems; reactions are grouped by the subsystem or pathway that their identifiers have in BiGG, VMH, KEGG or MetaCyc, so a group may be only a fragment of its pathway.

- H2O + Two disacharide linked murein units, pentapeptide crosslinked tetrapeptide (A2pm->D-ala) (middle of chain) → Two linked disacharide pentapeptide and tetrapeptide murein units (uncrosslinked, middle of chain) in the periplasm. Murein D,D-endopeptidase (murein5px4p) (periplasm), encoded by WP_019994372.1.
- H2O + Three disacharide linked murein units (tetrapeptide crosslinked tetrapeptide (A2pm->D-ala) & tetrapeptide corsslinked tetrapeptide (A2pm->D-ala)) (middle of chain) → Three disacharide linked murein units (tetrapeptide crosslinked tetrapeptide (A2pm->D-ala), one uncrosslinked tetrapaptide) (middle of chain) in the periplasm. Murein D,D-endopeptidase (murein4px4px4p) (periplasm), encoded by WP_019994372.1.
- Three disacharide linked murein units (tetrapeptide crosslinked tetrapeptide (A2pm->D-ala), one uncrosslinked tetrapaptide) (middle of chain) → N-Acetyl-D-glucosamine(anhydrous)N-Acetylmuramyl-tetrapeptide + Two disacharide linked murein units, tetrapeptide corsslinked tetrapeptide (A2pm->D-ala) (middle of chain) in the periplasm. Murein lytic transglycosylase (murein4px4p4p) (periplasm), encoded by WP_019994635.1 or WP_019995740.1 or WP_019997775.1 or WP_019998014.1 or WP_040408544.1 or WP_081630944.1.
- N-Acetyl-D-glucosamine(anhydrous)N-Acetylmuramyl-tetrapeptide + H2O → L-alanine-D-glutamate-meso-2,6-diaminoheptanedioate-D-alanine + N-Acetyl-D-glucosamine(anhydrous)N-Acetylmuramic acid in the periplasm. N-Acetyl-D-glucosamine(anhydrous)N-Acetylmuramyl-tetrapeptide amidase (periplasm), encoded by WP_019995268.1 or WP_081630958.1.
- ATP [cytosol] + H2O [cytosol] + L-alanine-D-glutamate-meso-2,6-diaminoheptanedioate-D-alanine [periplasm] → L-alanine-D-glutamate-meso-2,6-diaminoheptanedioate-D-alanine [cytosol] + ADP [cytosol] + H+ [cytosol] + Phosphate [cytosol]. Tetrapeptide (LalaDgluMdapDala) transport via ABC system (periplasm), encoded by WP_019998100.1 and WP_019998101.1 and WP_019998102.1 and WP_019998103.1 and WP_081631043.1.
- L-alanine-D-glutamate-meso-2,6-diaminoheptanedioate-D-alanine + H2O → L-alanine-D-glutamate-meso-2,6-diaminoheptanedioate + D-Alanine in the cytosol. Tetrapeptide L,D-carboxypeptidase, no gene assigned.
- L-alanine-D-glutamate-meso-2,6-diaminoheptanedioate + H2O → Meso-2,6-Diaminoheptanedioate + L-alanine-D-glutamate in the cytosol. L-alanyl-gamma-D-glutamyl-meso-diaminopimelate hydrolase, no gene assigned.
- L-alanine-D-glutamate ⇌ L-alanine-L-glutamate in the cytosol. L-alanyl-gamma-glutamate epimerase (EC 5.1.1.20), encoded by WP_026358824.1.
- L-alanine-L-glutamate + H2O → L-Alanine + L-Glutamate in the cytosol. L-alanyl-gamma-L-glutamate peptidase (EC 3.4.13.18), no gene assigned.
- N-Acetyl-D-glucosamine(anhydrous)N-Acetylmuramyl-tetrapeptide [periplasm] + H+ [periplasm] → N-Acetyl-D-glucosamine(anhydrous)N-Acetylmuramyl-tetrapeptide [cytosol] + H+ [cytosol]. GlcNAc-anhMurNAc tetrapeptide transport in via proton symport (periplasm), no gene assigned.
- N-Acetyl-D-glucosamine(anhydrous)N-Acetylmuramyl-tetrapeptide + H2O → L-alanine-D-glutamate-meso-2,6-diaminoheptanedioate-D-alanine + N-Acetyl-D-glucosamine(anhydrous)N-Acetylmuramic acid in the cytosol. N-Acetyl-D-glucosamine(anhydrous)N-Acetylmuramyl-tetrapeptide amidase, encoded by WP_019996902.1 or WP_081630958.1.
- N-Acetyl-D-glucosamine(anhydrous)N-Acetylmuramic acid + H2O → N-Acetyl-D-glucosamine + 1,6-anhydrous-N-Acetylmuramate in the cytosol. N-Acetyl-D-glucosamine(anhydrous)N-Acetylmuramyl beta -1,4-N-acetylglucosaminidase, encoded by WP_019995358.1.
- N-Acetyl-D-glucosamine + ATP → N-Acetyl-D-glucosamine 6-phosphate + ADP + H+ in the cytosol. N-acetylglucosamine kinase (EC 2.7.1.59), encoded by WP_019995875.1.
- 1,6-anhydrous-N-Acetylmuramate + ATP + H2O → N-acetylmuramate 6-phosphate + ADP + H+ in the cytosol. 1,6-anhydrous-N-Acetylmuramate kinase, encoded by WP_019996501.1.
- N-Acetyl-D-glucosamine(anhydrous)N-Acetylmuramyl-tetrapeptide + H2O → D-Alanine + N-Acetyl-D-glucosamine(anhydrous)N-Acetylmuramyl-tripeptide in the cytosol. N-Acetyl-D-glucosamine(anhydrous)N-Acetylmuramyl-tetrapeptide L,D-carboxypeptidase, no gene assigned.
- N-Acetyl-D-glucosamine(anhydrous)N-Acetylmuramyl-tripeptide + H2O → L-alanine-D-glutamate-meso-2,6-diaminoheptanedioate + N-Acetyl-D-glucosamine(anhydrous)N-Acetylmuramic acid in the cytosol. N-Acetyl-D-glucosamine(anhydrous)N-Acetylmuramyl-tripeptide amidase, encoded by WP_019996902.1 or WP_081630958.1.
- N-Acetyl-D-glucosamine(anhydrous)N-Acetylmuramyl-tripeptide + H2O → N-Acetyl-D-glucosamine + 1,6-anhydrous-N-Acetylmuramyl-tripeptide in the cytosol. N-Acetyl-D-glucosamine(anhydrous)N-Acetylmuramyl-tripeptide beta -1,4-N-acetylglucosaminidase, encoded by WP_019995358.1.
- 1,6-anhydrous-N-Acetylmuramyl-tripeptide + H2O → L-alanine-D-glutamate-meso-2,6-diaminoheptanedioate + 1,6-anhydrous-N-Acetylmuramate in the cytosol. Anhydrous-N-Acetylmuramyl-tripeptide amidase, encoded by WP_019996902.1 or WP_081630958.1.
- N-Acetyl-D-glucosamine(anhydrous)N-Acetylmuramyl-tetrapeptide + H2O → N-Acetyl-D-glucosamine + 1,6-anhydrous-N-Acetylmuramyl-tetrapeptide in the cytosol. N-Acetyl-D-glucosamine(anhydrous)N-Acetylmuramyl-tetrapeptide beta -1,4-N-acetylglucosaminidase, encoded by WP_019995358.1.
- 1,6-anhydrous-N-Acetylmuramyl-tetrapeptide + H2O → L-alanine-D-glutamate-meso-2,6-diaminoheptanedioate-D-alanine + 1,6-anhydrous-N-Acetylmuramate in the cytosol. Anhydrous-N-Acetylmuramyl-tetrapeptide amidase, encoded by WP_019996902.1 or WP_081630958.1.
- H2O + Two disacharide linked murein units, tetrapeptide corsslinked tetrapeptide (A2pm->D-ala) (middle of chain) → Two linked disacharide tetrapeptide murein units (uncrosslinked, middle of chain) in the periplasm. Murein D,D-endopeptidase (murein4px4p) (periplasm), encoded by WP_019994372.1.
- Two linked disacharide tetrapeptide murein units (uncrosslinked, middle of chain) → 2 N-Acetyl-D-glucosamine(anhydrous)N-Acetylmuramyl-tetrapeptide in the periplasm. Murein lytic transglycosylase (murein4p4p) (periplasm), encoded by WP_019994635.1 or WP_019995740.1 or WP_019997775.1 or WP_019998014.1 or WP_040408544.1 or WP_081630944.1.
- H2O + Two disacharide linked murein units, tripeptide crosslinked tripeptide (A2pm->A2pm) (middle of chain) → Two linked disacharide tripeptide murein units (uncrosslinked, middle of chain) in the periplasm. Murein L,D-endopeptidase (murein3px3p) (periplasm), encoded by WP_019994931.1 or WP_019995265.1 or WP_019996676.1 or WP_019996677.1 or WP_019997996.1.
- Two linked disacharide tripeptide murein units (uncrosslinked, middle of chain) → 2 N-Acetyl-D-glucosamine(anhydrous)N-Acetylmuramyl-tripeptide in the periplasm. Murein lytic transglycosylase (murein3p3p) (periplasm), encoded by WP_019994635.1 or WP_019995740.1 or WP_019997775.1 or WP_019998014.1 or WP_040408544.1 or WP_081630944.1.
- N-Acetyl-D-glucosamine(anhydrous)N-Acetylmuramyl-tripeptide + H2O → L-alanine-D-glutamate-meso-2,6-diaminoheptanedioate + N-Acetyl-D-glucosamine(anhydrous)N-Acetylmuramic acid in the periplasm. N-Acetyl-D-glucosamine(anhydrous)N-Acetylmuramyl-tripeptide amidase (periplasm), encoded by WP_019995268.1 or WP_081630958.1.
- ATP [cytosol] + H2O [cytosol] + L-alanine-D-glutamate-meso-2,6-diaminoheptanedioate [periplasm] → L-alanine-D-glutamate-meso-2,6-diaminoheptanedioate [cytosol] + ADP [cytosol] + H+ [cytosol] + Phosphate [cytosol]. Tripeptide (LalaDgluMdap) transport via ABC system (periplasm), encoded by WP_019998100.1 and WP_019998101.1 and WP_019998102.1 and WP_019998103.1 and WP_081631043.1.
- N-Acetyl-D-glucosamine(anhydrous)N-Acetylmuramyl-tripeptide [periplasm] + H+ [periplasm] → N-Acetyl-D-glucosamine(anhydrous)N-Acetylmuramyl-tripeptide [cytosol] + H+ [cytosol]. GlcNAc-anhMurNAc tripeptide transport in via proton symport (periplasm), no gene assigned.
- H2O + Two disacharide linked murein units, pentapeptide corsslinked tripeptide (A2pm->A2pm) (middle of chain) → Two linked disacharide pentapeptide and tripeptide murein units (uncrosslinked, middle of chain) in the periplasm. Murein L,D-endopeptidase (murein5px3p) (periplasm), encoded by WP_019994931.1 or WP_019995265.1 or WP_019996676.1 or WP_019996677.1 or WP_019997996.1.
- Two linked disacharide tetrapeptide and tripeptide murein units (uncrosslinked, middle of chain) → N-Acetyl-D-glucosamine(anhydrous)N-Acetylmuramyl-tripeptide + N-Acetyl-D-glucosamine(anhydrous)N-Acetylmuramyl-tetrapeptide in the periplasm. Murein lytic transglycosylase (murein4p3p) (periplasm), encoded by WP_019994635.1 or WP_019995740.1 or WP_019997775.1 or WP_019998014.1 or WP_040408544.1 or WP_081630944.1.

Genes: WP_019998100.1, WP_019998101.1, WP_019998102.1, WP_019998103.1, WP_081631043.1, WP_019995875.1, WP_019996902.1, WP_081630958.1, WP_019995268.1, WP_019995358.1, WP_026358824.1, WP_019996501.1, WP_019994372.1, WP_019994931.1, WP_019995265.1, WP_019996676.1, WP_019996677.1, WP_019997996.1, WP_019994635.1, WP_019995740.1, WP_019997775.1, WP_019998014.1, WP_040408544.1, WP_081630944.1